Cardiolipin Biosynthesis CL(a-13:0/17:0/a-21:0/25:0) (SMP0224329)

Organism: Homo sapiens
Category: Metabolite Pathway / Metabolic

Summary:
Cardiolipin (CL) is an important component of the inner mitochondrial membrane where it constitutes about 20% of the total lipid composition. It is essential for the optimal function of numerous enzymes that are involved in mitochondrial energy metabolism (Wikipedia). Cardiolipin biosynthesis occurs mainly in the mitochondria, but there also exists an alternative synthesis route for CDP-diacylglycerol that takes place in the endoplasmic reticulum. This second route may supplement this pathway. All membrane-localized enzymes are coloured dark green in the image. First, dihydroxyacetone phosphate (or glycerone phosphate) from glycolysis is used by the cytosolic enzyme glycerol-3-phosphate dehydrogenase [NAD(+)] to synthesize sn-glycerol 3-phosphate. Second, the mitochondrial outer membrane enzyme glycerol-3-phosphate acyltransferase esterifies an acyl-group to the sn-1 position of sn-glycerol 3-phosphate to form 1-acyl-sn-glycerol 3-phosphate (lysophosphatidic acid or LPA). Third, the enzyme 1-acyl-sn-glycerol-3-phosphate acyltransferase converts LPA into phosphatidic acid (PA or 1,2-diacyl-sn-glycerol 3-phosphate) by esterifying an acyl-group to the sn-2 position of the glycerol backbone. PA is then transferred to the inner mitochondrial membrane to continue cardiolipin synthesis. Fourth, magnesium-dependent phosphatidate cytidylyltransferase catalyzes the conversion of PA into CDP-diacylglycerol. Fifth, CDP-diacylglycerol--glycerol-3-phosphate 3-phosphatidyltransferase synthesizes phosphatidylglycerophosphate (PGP). Sixth, phosphatidylglycerophosphatase and protein-tyrosine phosphatase dephosphorylates PGP to form phosphatidylglycerol (PG). Last, cardiolipin synthase catalyzes the synthesis of cardiolipin by transferring a phosphatidyl group from a second CDP-diacylglycerol to PG. It requires a divalent metal cation cofactor.

References:
PMID 16678169, PMID 21173190, PMID 22409430, PMID 16460752, PMID 24549054, PMID 7772607, PMID 14702039, PMID 17974005